Lactobacillus plantarum strain FlyG7.1.6 (Tjmoutinho/Lactobacillus): Aminobenzoate degradation
Organism: Lactiplantibacillus plantarum
3 reactions and 2 genes.
The model file names no subsystems; reactions are grouped by the subsystem or pathway that their identifiers have in BiGG, VMH, KEGG or MetaCyc, so a group may be only a fragment of its pathway.

1. Acylamide aminohydrolase (rxn03869_c), EC 3.5.1.4
   H2O + Benzamide -> NH3 + Benzoate  (cytosol)
   Genes: 1590_._618_._peg_._1260

2. rxn03721 (rxn03721_c), EC 3.1.8.1
   H2O + DNTP <-> H+ + PNP + DETP  (cytosol)
   Genes: 1590_._618_._peg_._963

3. rxn03837 (rxn03837_c), EC 3.1.8.1
   H2O + Paraoxon <-> H+ + PNP + Diethylphosphoric acid  (cytosol)
   Genes: 1590_._618_._peg_._963